Model Exported from COBRA Toolbox (hongzhonglu/yeast_GEM_multi_omics_analysis): Glycerolipid metabolism (part 2 of 2)
Organism: Saccharomyces cerevisiae S288C
247 reactions and 27 genes.

117. PC (1-18:1, 2-18:1) diacylglycerol (1-18:0, 2-18:1) acyltransferase, ER membrane
   diglyceride (1-18:0, 2-18:1) + phosphatidylcholine (1-18:1, 2-18:1) <=> triglyceride (1-18:0, 2-18:1, 3-18:1) + 1-acylglycerophosphocholine (18:1)  (cytoplasm)
   Genes: LRO1 [YNR008W]

118. PE (1-16:0, 2-18:1) diacylglycerol (1-18:0, 2-18:1) acyltransferase, ER membrane
   diglyceride (1-18:0, 2-18:1) + phosphatidylethanolamine (1-16:0, 2-18:1) <=> triglyceride (1-18:0, 2-18:1, 3-18:1) + 1-acylglycerophosphoethanolamine (16:0)  (cytoplasm)
   Genes: LRO1 [YNR008W]

119. PE (1-16:1, 2-18:1) diacylglycerol (1-18:0, 2-18:1) acyltransferase, ER membrane
   diglyceride (1-18:0, 2-18:1) + phosphatidylethanolamine (1-16:1, 2-18:1) <=> triglyceride (1-18:0, 2-18:1, 3-18:1) + 1-acylglycerophosphoethanolamine (16:1)  (cytoplasm)
   Genes: LRO1 [YNR008W]

120. PE (1-18:0, 2-18:1) diacylglycerol (1-18:0, 2-18:1) acyltransferase, ER membrane
   diglyceride (1-18:0, 2-18:1) + phosphatidylethanolamine (1-18:0, 2-18:1) <=> triglyceride (1-18:0, 2-18:1, 3-18:1) + 1-acylglycerophosphoethanolamine (18:0)  (cytoplasm)
   Genes: LRO1 [YNR008W]

121. PE (1-18:1, 2-18:1) diacylglycerol (1-18:0, 2-18:1) acyltransferase, ER membrane
   diglyceride (1-18:0, 2-18:1) + phosphatidylethanolamine (1-18:1, 2-18:1) <=> triglyceride (1-18:0, 2-18:1, 3-18:1) + 1-acylglycerophosphoethanolamine (18:1)  (cytoplasm)
   Genes: LRO1 [YNR008W]

122. PC (1-16:0, 2-18:1) diacylglycerol (1-18:0, 2-18:1) acyltransferase, ER membrane
   diglyceride (1-18:0, 2-18:1) + phosphatidylcholine (1-16:0, 2-18:1) <=> triglyceride (1-18:0, 2-18:1, 3-18:1) + 1-acylglycerophosphocholine (16:0)  (cytoplasm)
   Genes: LRO1 [YNR008W]

123. PC (1-16:1, 2-18:1) diacylglycerol (1-18:0, 2-18:1) acyltransferase, ER membrane
   diglyceride (1-18:0, 2-18:1) + phosphatidylcholine (1-16:1, 2-18:1) <=> triglyceride (1-18:0, 2-18:1, 3-18:1) + 1-acylglycerophosphocholine (16:1)  (cytoplasm)
   Genes: LRO1 [YNR008W]

124. PC (1-18:0, 2-18:1) diacylglycerol (1-18:0, 2-18:1) acyltransferase, ER membrane
   diglyceride (1-18:0, 2-18:1) + phosphatidylcholine (1-18:0, 2-18:1) <=> triglyceride (1-18:0, 2-18:1, 3-18:1) + 1-acylglycerophosphocholine (18:0)  (cytoplasm)
   Genes: LRO1 [YNR008W]

125. PC (1-18:0, 2-16:1) diacylglycerol (1-18:1, 2-18:1) acyltransferase, ER membrane
   diglyceride (1-18:1, 2-18:1) + phosphatidylcholine (1-18:0, 2-16:1) <=> triglyceride (1-18:1, 2-18:1, 3-16:1) + 1-acylglycerophosphocholine (18:0)  (cytoplasm)
   Genes: LRO1 [YNR008W]

126. PE (1-16:0, 2-16:1) diacylglycerol (1-18:1, 2-18:1) acyltransferase, ER membrane
   diglyceride (1-18:1, 2-18:1) + phosphatidylethanolamine (1-16:0, 2-16:1) <=> triglyceride (1-18:1, 2-18:1, 3-16:1) + 1-acylglycerophosphoethanolamine (16:0)  (cytoplasm)
   Genes: LRO1 [YNR008W]

127. PE (1-16:1, 2-16:1) diacylglycerol (1-18:1, 2-18:1) acyltransferase, ER membrane
   diglyceride (1-18:1, 2-18:1) + phosphatidylethanolamine (1-16:1, 2-16:1) <=> triglyceride (1-18:1, 2-18:1, 3-16:1) + 1-acylglycerophosphoethanolamine (16:1)  (cytoplasm)
   Genes: LRO1 [YNR008W]

128. PE (1-18:0, 2-16:1) diacylglycerol (1-18:1, 2-18:1) acyltransferase, ER membrane
   diglyceride (1-18:1, 2-18:1) + phosphatidylethanolamine (1-18:0, 2-16:1) <=> triglyceride (1-18:1, 2-18:1, 3-16:1) + 1-acylglycerophosphoethanolamine (18:0)  (cytoplasm)
   Genes: LRO1 [YNR008W]

129. PE (1-18:1, 2-16:1) diacylglycerol (1-18:1, 2-18:1) acyltransferase, ER membrane
   diglyceride (1-18:1, 2-18:1) + phosphatidylethanolamine (1-18:1, 2-16:1) <=> triglyceride (1-18:1, 2-18:1, 3-16:1) + 1-acylglycerophosphoethanolamine (18:1)  (cytoplasm)
   Genes: LRO1 [YNR008W]

130. PC (1-16:0, 2-16:1) diacylglycerol (1-18:1, 2-18:1) acyltransferase, ER membrane
   diglyceride (1-18:1, 2-18:1) + phosphatidylcholine (1-16:0, 2-16:1) <=> triglyceride (1-18:1, 2-18:1, 3-16:1) + 1-acylglycerophosphocholine (16:0)  (cytoplasm)
   Genes: LRO1 [YNR008W]

131. PC (1-16:1, 2-16:1) diacylglycerol (1-18:1, 2-18:1) acyltransferase, ER membrane
   diglyceride (1-18:1, 2-18:1) + phosphatidylcholine (1-16:1, 2-16:1) <=> triglyceride (1-18:1, 2-18:1, 3-16:1) + 1-acylglycerophosphocholine (16:1)  (cytoplasm)
   Genes: LRO1 [YNR008W]

132. PC (1-18:1, 2-16:1) diacylglycerol (1-18:1, 2-18:1) acyltransferase, ER membrane
   diglyceride (1-18:1, 2-18:1) + phosphatidylcholine (1-18:1, 2-16:1) <=> triglyceride (1-18:1, 2-18:1, 3-16:1) + 1-acylglycerophosphocholine (18:1)  (cytoplasm)
   Genes: LRO1 [YNR008W]

133. PC (1-18:1, 2-18:1) diacylglycerol (1-18:1, 2-18:1) acyltransferase, ER membrane
   diglyceride (1-18:1, 2-18:1) + phosphatidylcholine (1-18:1, 2-18:1) <=> triglyceride (1-18:1, 2-18:1, 3-18:1) + 1-acylglycerophosphocholine (18:1)  (cytoplasm)
   Genes: LRO1 [YNR008W]

134. PE (1-16:0, 2-18:1) diacylglycerol (1-18:1, 2-18:1) acyltransferase, ER membrane
   diglyceride (1-18:1, 2-18:1) + phosphatidylethanolamine (1-16:0, 2-18:1) <=> triglyceride (1-18:1, 2-18:1, 3-18:1) + 1-acylglycerophosphoethanolamine (16:0)  (cytoplasm)
   Genes: LRO1 [YNR008W]

135. PE (1-16:1, 2-18:1) diacylglycerol (1-18:1, 2-18:1) acyltransferase, ER membrane
   diglyceride (1-18:1, 2-18:1) + phosphatidylethanolamine (1-16:1, 2-18:1) <=> triglyceride (1-18:1, 2-18:1, 3-18:1) + 1-acylglycerophosphoethanolamine (16:1)  (cytoplasm)
   Genes: LRO1 [YNR008W]

136. PE (1-18:0, 2-18:1) diacylglycerol (1-18:1, 2-18:1) acyltransferase, ER membrane
   diglyceride (1-18:1, 2-18:1) + phosphatidylethanolamine (1-18:0, 2-18:1) <=> triglyceride (1-18:1, 2-18:1, 3-18:1) + 1-acylglycerophosphoethanolamine (18:0)  (cytoplasm)
   Genes: LRO1 [YNR008W]

137. PE (1-18:1, 2-18:1) diacylglycerol (1-18:1, 2-18:1) acyltransferase, ER membrane
   diglyceride (1-18:1, 2-18:1) + phosphatidylethanolamine (1-18:1, 2-18:1) <=> triglyceride (1-18:1, 2-18:1, 3-18:1) + 1-acylglycerophosphoethanolamine (18:1)  (cytoplasm)
   Genes: LRO1 [YNR008W]

138. PC (1-16:0, 2-18:1) diacylglycerol (1-18:1, 2-18:1) acyltransferase, ER membrane
   diglyceride (1-18:1, 2-18:1) + phosphatidylcholine (1-16:0, 2-18:1) <=> triglyceride (1-18:1, 2-18:1, 3-18:1) + 1-acylglycerophosphocholine (16:0)  (cytoplasm)
   Genes: LRO1 [YNR008W]

139. PC (1-16:1, 2-18:1) diacylglycerol (1-18:1, 2-18:1) acyltransferase, ER membrane
   diglyceride (1-18:1, 2-18:1) + phosphatidylcholine (1-16:1, 2-18:1) <=> triglyceride (1-18:1, 2-18:1, 3-18:1) + 1-acylglycerophosphocholine (16:1)  (cytoplasm)
   Genes: LRO1 [YNR008W]

140. PC (1-18:0, 2-18:1) diacylglycerol (1-18:1, 2-18:1) acyltransferase, ER membrane
   diglyceride (1-18:1, 2-18:1) + phosphatidylcholine (1-18:0, 2-18:1) <=> triglyceride (1-18:1, 2-18:1, 3-18:1) + 1-acylglycerophosphocholine (18:0)  (cytoplasm)
   Genes: LRO1 [YNR008W]

141. 1-acyl-sn-glycerol-3-phosphate acyltransferase (1-16:1, 2-18:1), ER membrane
   oleoyl-CoA + 1-acyl-sn-glycerol 3-phosphate (16:1) => CoA + phosphatidate (1-16:1, 2-18:1)  (cytoplasm)
   Genes: SLC1 [YDL052C] or ALE1 [YOR175C]

142. glycerol-3-phosphate acyltransferase (18:0), ER membrane
   2 H+ + stearoyl-CoA + glycerol 3-phosphate => CoA + 1-acyl-sn-glycerol 3-phosphate (18:0)  (cytoplasm)
   Genes: GPT2 [YKR067W]
   Note: model.S(1281,1002) curated (PR #222)

143. 1-acyl-sn-glycerol-3-phosphate acyltransferase (1-18:0, 2-16:1), ER membrane
   palmitoleoyl-CoA(4-) + 1-acyl-sn-glycerol 3-phosphate (18:0) => CoA + phosphatidate (1-18:0, 2-16:1)  (cytoplasm)
   Genes: ALE1 [YOR175C]

144. 1-acyl-sn-glycerol-3-phosphate acyltransferase (1-18:0, 2-18:1), ER membrane
   oleoyl-CoA + 1-acyl-sn-glycerol 3-phosphate (18:0) => CoA + phosphatidate (1-18:0, 2-18:1)  (cytoplasm)
   Genes: SLC1 [YDL052C] or ALE1 [YOR175C]

145. PA phosphatase (1-18:0, 2-18:1), ER membrane
   H2O + phosphatidate (1-18:0, 2-18:1) => 2 H+ + phosphate + diglyceride (1-18:0, 2-18:1)  (cytoplasm)
   Genes: PAH1 [YMR165C]
   Note: model.S(1281,1041) curated (PR #222)

146. glycerol-3-phosphate acyltransferase (18:1), ER membrane
   2 H+ + oleoyl-CoA + glycerol 3-phosphate => CoA + 1-acyl-sn-glycerol 3-phosphate (18:1)  (cytoplasm)
   Genes: GPT2 [YKR067W]
   Note: model.S(1281,1003) curated (PR #222)

147. 1-acyl-sn-glycerol-3-phosphate acyltransferase (1-18:1, 2-16:1), ER membrane
   palmitoleoyl-CoA(4-) + 1-acyl-sn-glycerol 3-phosphate (18:1) => CoA + phosphatidate (1-18:1, 2-16:1)  (cytoplasm)
   Genes: ALE1 [YOR175C]

148. 1-acyl-sn-glycerol-3-phosphate acyltransferase (1-18:1, 2-18:1), ER membrane
   oleoyl-CoA + 1-acyl-sn-glycerol 3-phosphate (18:1) => CoA + phosphatidate (1-18:1, 2-18:1)  (cytoplasm)
   Genes: SLC1 [YDL052C] or ALE1 [YOR175C]

149. dihydroxyacetone phosphate acyltransferase (16:0), ER membrane
   2 H+ + palmitoyl-CoA + dihydroxyacetone phosphate => CoA + acylglycerone phosphate (16:0)  (cytoplasm)
   Genes: SCT1 [YBL011W] or GPT2 [YKR067W]
   Note: model.S(1281,1004) curated (PR #222)

150. dihydroxyacetone phosphate acyltransferase (16:1), ER membrane
   2 H+ + palmitoleoyl-CoA(4-) + dihydroxyacetone phosphate => CoA + acylglycerone phosphate (16:1)  (cytoplasm)
   Genes: SCT1 [YBL011W] or GPT2 [YKR067W]
   Note: model.S(1281,1005) curated (PR #222)

151. dihydroxyacetone phosphate acyltransferase (18:0), ER membrane
   2 H+ + stearoyl-CoA + dihydroxyacetone phosphate => CoA + acylglycerone phosphate (18:0)  (cytoplasm)
   Genes: GPT2 [YKR067W]
   Note: model.S(1281,1006) curated (PR #222)

152. dihydroxyacetone phosphate acyltransferase (18:1), ER membrane
   2 H+ + oleoyl-CoA + dihydroxyacetone phosphate => CoA + acylglycerone phosphate (18:1)  (cytoplasm)
   Genes: GPT2 [YKR067W]
   Note: model.S(1281,1007) curated (PR #222)

153. glycerol-3-phosphate acyltransferase (16:0), lipid particle
   glycerol 3-phosphate + 2 H+ + palmitoyl-CoA => CoA + 1-acyl-sn-glycerol 3-phosphate (16:0)  (cytoplasm)
   Genes: GPT2 [YKR067W]
   Note: model.S(1281,1008) curated (PR #222)

154. 1-acyl-sn-glycerol-3-phosphate acyltransferase (1-16:0, 2-18:1), lipid particle
   oleoyl-CoA + 1-acyl-sn-glycerol 3-phosphate (16:0) => CoA + phosphatidate (1-16:0, 2-18:1)  (cytoplasm)
   Genes: SLC1 [YDL052C] or TGL4 [YKR089C] or TGL5 [YOR081C]

155. glycerol-3-phosphate acyltransferase (16:1), lipid particle
   glycerol 3-phosphate + 2 H+ + palmitoleoyl-CoA(4-) => CoA + 1-acyl-sn-glycerol 3-phosphate (16:1)  (cytoplasm)
   Genes: GPT2 [YKR067W]
   Note: model.S(1281,1009) curated (PR #222)

156. 1-acyl-sn-glycerol-3-phosphate acyltransferase (1-16:1, 2-18:1), lipid particle
   oleoyl-CoA + 1-acyl-sn-glycerol 3-phosphate (16:1) => CoA + phosphatidate (1-16:1, 2-18:1)  (cytoplasm)
   Genes: SLC1 [YDL052C] or TGL4 [YKR089C] or TGL5 [YOR081C]

157. glycerol-3-phosphate acyltransferase (18:0), lipid particle
   glycerol 3-phosphate + 2 H+ + stearoyl-CoA => CoA + 1-acyl-sn-glycerol 3-phosphate (18:0)  (cytoplasm)
   Genes: GPT2 [YKR067W]
   Note: model.S(1281,1010) curated (PR #222)

158. 1-acyl-sn-glycerol-3-phosphate acyltransferase (1-18:0, 2-18:1), lipid particle
   oleoyl-CoA + 1-acyl-sn-glycerol 3-phosphate (18:0) => CoA + phosphatidate (1-18:0, 2-18:1)  (cytoplasm)
   Genes: SLC1 [YDL052C] or TGL4 [YKR089C] or TGL5 [YOR081C]

159. glycerol-3-phosphate acyltransferase (18:1), lipid particle
   glycerol 3-phosphate + 2 H+ + oleoyl-CoA => CoA + 1-acyl-sn-glycerol 3-phosphate (18:1)  (cytoplasm)
   Genes: GPT2 [YKR067W]
   Note: model.S(1281,1011) curated (PR #222)

160. 1-acyl-sn-glycerol-3-phosphate acyltransferase (1-18:1, 2-18:1), lipid particle
   oleoyl-CoA + 1-acyl-sn-glycerol 3-phosphate (18:1) => CoA + phosphatidate (1-18:1, 2-18:1)  (cytoplasm)
   Genes: SLC1 [YDL052C] or TGL4 [YKR089C] or TGL5 [YOR081C]

161. dihydroxyacetone phosphate acyltransferase (16:0), lipid particle
   dihydroxyacetone phosphate + 2 H+ + palmitoyl-CoA => CoA + acylglycerone phosphate (16:0)  (cytoplasm)
   Genes: GPT2 [YKR067W]
   Note: model.S(605,1012) curated (PR #222)

162. dihydroxyacetone phosphate acyltransferase (16:1), lipid particle
   dihydroxyacetone phosphate + 2 H+ + palmitoleoyl-CoA(4-) => CoA + acylglycerone phosphate (16:1)  (cytoplasm)
   Genes: GPT2 [YKR067W]
   Note: model.S(605,1013) curated (PR #222)

163. dihydroxyacetone phosphate acyltransferase (18:0), lipid particle
   dihydroxyacetone phosphate + 2 H+ + stearoyl-CoA => CoA + acylglycerone phosphate (18:0)  (cytoplasm)
   Genes: GPT2 [YKR067W]
   Note: model.S(605,1014) curated (PR #222)

164. dihydroxyacetone phosphate acyltransferase (18:1), lipid particle
   dihydroxyacetone phosphate + 2 H+ + oleoyl-CoA => CoA + acylglycerone phosphate (18:1)  (cytoplasm)
   Genes: GPT2 [YKR067W]
   Note: model.S(605,1015) curated (PR #222)

165. lysoPA phosphatase (16:0), cytoplasm
   H2O + 1-acyl-sn-glycerol 3-phosphate (16:0) => 2 H+ + phosphate + 1-monoglyceride (16:0)  (cytoplasm)
   Genes: PHM8 [YER037W]
   Note: model.S(601,1914) curated (PR #222)

166. lysoPA phosphatase (16:1), cytoplasm
   H2O + 1-acyl-sn-glycerol 3-phosphate (16:1) => 2 H+ + phosphate + 1-monoglyceride (16:1)  (cytoplasm)
   Genes: PHM8 [YER037W]
   Note: model.S(601,1915) curated (PR #222)

167. lysoPA phosphatase (18:0), cytoplasm
   H2O + 1-acyl-sn-glycerol 3-phosphate (18:0) => 2 H+ + phosphate + 1-monoglyceride (18:0)  (cytoplasm)
   Genes: PHM8 [YER037W]
   Note: model.S(601,1916) curated (PR #222)

168. lysoPA phosphatase (18:1), cytoplasm
   H2O + 1-acyl-sn-glycerol 3-phosphate (18:1) => 2 H+ + phosphate + 1-monoglyceride (18:1)  (cytoplasm)
   Genes: PHM8 [YER037W]
   Note: model.S(601,1917) curated (PR #222)

169. lysoPA phosphatase (16:0), vacuolar membrane
   H2O + 1-acyl-sn-glycerol 3-phosphate (16:0) => phosphate + 2 H+ + 1-monoglyceride (16:0)  (cytoplasm)
   Genes: DPP1 [YDR284C]
   Note: model.S(1658,1918) curated (PR #222)

170. lysoPA phosphatase (16:1), vacuolar membrane
   H2O + 1-acyl-sn-glycerol 3-phosphate (16:1) => phosphate + 2 H+ + 1-monoglyceride (16:1)  (cytoplasm)
   Genes: DPP1 [YDR284C]
   Note: model.S(1658,1919) curated (PR #222)

171. lysoPA phosphatase (18:0), vacuolar membrane
   H2O + 1-acyl-sn-glycerol 3-phosphate (18:0) => phosphate + 2 H+ + 1-monoglyceride (18:0)  (cytoplasm)
   Genes: DPP1 [YDR284C]
   Note: model.S(1658,1920) curated (PR #222)

172. lysoPA phosphatase (18:1), vacuolar membrane
   H2O + 1-acyl-sn-glycerol 3-phosphate (18:1) => phosphate + 2 H+ + 1-monoglyceride (18:1)  (cytoplasm)
   Genes: DPP1 [YDR284C]
   Note: model.S(1658,1921) curated (PR #222)

173. TAG lipase (1-16:0, 2-16:1, 3-16:0), lipid particle
   triglyceride (1-16:0, 2-16:1, 3-16:0) + H2O => H+ + palmitate + diglyceride (1-16:0, 2-16:1)  (cytoplasm)
   Genes: LDH1 [YBR204C] or TGL4 [YKR089C] or TGL3 [YMR313C] or TGL5 [YOR081C] or ATG15 [YCR068W]

174. TAG lipase (1-16:0, 2-16:1, 3-16:1), lipid particle
   triglyceride (1-16:0, 2-16:1, 3-16:1) + H2O => H+ + palmitoleate + diglyceride (1-16:0, 2-16:1)  (cytoplasm)
   Genes: LDH1 [YBR204C] or TGL4 [YKR089C] or TGL3 [YMR313C] or TGL5 [YOR081C]

175. TAG lipase (1-16:0, 2-16:1, 3-18:0), lipid particle
   triglyceride (1-16:0, 2-16:1, 3-18:0) + H2O => H+ + stearate + diglyceride (1-16:0, 2-16:1)  (cytoplasm)
   Genes: LDH1 [YBR204C] or TGL4 [YKR089C] or TGL3 [YMR313C] or TGL5 [YOR081C]

176. TAG lipase (1-16:0, 2-16:1, 3-18:1), lipid particle
   triglyceride (1-16:0, 2-16:1, 3-18:1) + H2O => H+ + oleate + diglyceride (1-16:0, 2-16:1)  (cytoplasm)
   Genes: LDH1 [YBR204C] or TGL4 [YKR089C] or TGL3 [YMR313C] or TGL5 [YOR081C]

177. TAG lipase (1-16:1, 2-16:1, 3-16:0), lipid particle
   triglyceride (1-16:1, 2-16:1, 3-16:0) + H2O => H+ + palmitate + diglyceride (1-16:1, 2-16:1)  (cytoplasm)
   Genes: LDH1 [YBR204C] or TGL4 [YKR089C] or TGL3 [YMR313C] or TGL5 [YOR081C]

178. TAG lipase (1-16:1, 2-16:1, 3-16:1), lipid particle
   triglyceride (1-16:1, 2-16:1, 3-16:1) + H2O => H+ + palmitoleate + diglyceride (1-16:1, 2-16:1)  (cytoplasm)
   Genes: LDH1 [YBR204C] or TGL4 [YKR089C] or TGL3 [YMR313C] or TGL5 [YOR081C]

179. TAG lipase (1-16:1, 2-16:1, 3-18:0), lipid particle
   triglyceride (1-16:1, 2-16:1, 3-18:0) + H2O => H+ + stearate + diglyceride (1-16:1, 2-16:1)  (cytoplasm)
   Genes: LDH1 [YBR204C] or TGL4 [YKR089C] or TGL3 [YMR313C] or TGL5 [YOR081C]

180. TAG lipase (1-16:1, 2-16:1, 3-18:1), lipid particle
   triglyceride (1-16:1, 2-16:1, 3-18:1) + H2O => H+ + oleate + diglyceride (1-16:1, 2-16:1)  (cytoplasm)
   Genes: LDH1 [YBR204C] or TGL4 [YKR089C] or TGL3 [YMR313C] or TGL5 [YOR081C]

181. TAG lipase (1-18:0, 2-16:1, 3-16:0), lipid particle
   triglyceride (1-18:0, 2-16:1, 3-16:0) + H2O => H+ + palmitate + diglyceride (1-18:0, 2-16:1)  (cytoplasm)
   Genes: LDH1 [YBR204C] or TGL4 [YKR089C] or TGL3 [YMR313C] or TGL5 [YOR081C]

182. TAG lipase (1-18:0, 2-16:1, 3-16:1), lipid particle
   triglyceride (1-18:0, 2-16:1, 3-16:1) + H2O => H+ + palmitoleate + diglyceride (1-18:0, 2-16:1)  (cytoplasm)
   Genes: LDH1 [YBR204C] or TGL4 [YKR089C] or TGL3 [YMR313C] or TGL5 [YOR081C]

183. TAG lipase (1-18:0, 2-16:1, 3-18:0), lipid particle
   triglyceride (1-18:0, 2-16:1, 3-18:0) + H2O => H+ + stearate + diglyceride (1-18:0, 2-16:1)  (cytoplasm)
   Genes: LDH1 [YBR204C] or TGL4 [YKR089C] or TGL3 [YMR313C] or TGL5 [YOR081C]

184. TAG lipase (1-18:0, 2-16:1, 3-18:1), lipid particle
   triglyceride (1-18:0, 2-16:1, 3-18:1) + H2O => H+ + oleate + diglyceride (1-18:0, 2-16:1)  (cytoplasm)
   Genes: LDH1 [YBR204C] or TGL4 [YKR089C] or TGL3 [YMR313C] or TGL5 [YOR081C]

185. TAG lipase (1-18:1, 2-16:1, 3-16:0), lipid particle
   triglyceride (1-18:1, 2-16:1, 3-16:0) + H2O => H+ + palmitate + diglyceride (1-18:1, 2-16:1)  (cytoplasm)
   Genes: LDH1 [YBR204C] or TGL4 [YKR089C] or TGL3 [YMR313C] or TGL5 [YOR081C]

186. TAG lipase (1-18:1, 2-16:1, 3-16:1), lipid particle
   triglyceride (1-18:1, 2-16:1, 3-16:1) + H2O => H+ + palmitoleate + diglyceride (1-18:1, 2-16:1)  (cytoplasm)
   Genes: LDH1 [YBR204C] or TGL4 [YKR089C] or TGL3 [YMR313C] or TGL5 [YOR081C]

187. TAG lipase (1-18:1, 2-16:1, 3-18:0), lipid particle
   triglyceride (1-18:1, 2-16:1, 3-18:0) + H2O => H+ + stearate + diglyceride (1-18:1, 2-16:1)  (cytoplasm)
   Genes: LDH1 [YBR204C] or TGL4 [YKR089C] or TGL3 [YMR313C] or TGL5 [YOR081C]

188. TAG lipase (1-18:1, 2-16:1, 3-18:1), lipid particle
   triglyceride (1-18:1, 2-16:1, 3-18:1) + H2O => H+ + oleate + diglyceride (1-18:1, 2-16:1)  (cytoplasm)
   Genes: LDH1 [YBR204C] or TGL4 [YKR089C] or TGL3 [YMR313C] or TGL5 [YOR081C]

189. TAG lipase (1-16:0, 2-18:1, 3-16:0), lipid particle
   triglyceride (1-16:0, 2-18:1, 3-16:0) + H2O => H+ + palmitate + diglyceride (1-16:0, 2-18:1)  (cytoplasm)
   Genes: LDH1 [YBR204C] or TGL4 [YKR089C] or TGL3 [YMR313C] or TGL5 [YOR081C]

190. TAG lipase (1-16:0, 2-18:1, 3-16:1), lipid particle
   triglyceride (1-16:0, 2-18:1, 3-16:1) + H2O => H+ + palmitoleate + diglyceride (1-16:0, 2-18:1)  (cytoplasm)
   Genes: LDH1 [YBR204C] or TGL4 [YKR089C] or TGL3 [YMR313C] or TGL5 [YOR081C]

191. TAG lipase (1-16:0, 2-18:1, 3-18:0), lipid particle
   triglyceride (1-16:0, 2-18:1, 3-18:0) + H2O => H+ + stearate + diglyceride (1-16:0, 2-18:1)  (cytoplasm)
   Genes: LDH1 [YBR204C] or TGL4 [YKR089C] or TGL3 [YMR313C] or TGL5 [YOR081C]

192. TAG lipase (1-16:0, 2-18:1, 3-18:1), lipid particle
   triglyceride (1-16:0, 2-18:1, 3-18:1) + H2O => H+ + oleate + diglyceride (1-16:0, 2-18:1)  (cytoplasm)
   Genes: LDH1 [YBR204C] or TGL4 [YKR089C] or TGL3 [YMR313C] or TGL5 [YOR081C]

193. TAG lipase (1-16:1, 2-18:1, 3-16:0), lipid particle
   triglyceride (1-16:1, 2-18:1, 3-16:0) + H2O => H+ + palmitate + diglyceride (1-16:1, 2-18:1)  (cytoplasm)
   Genes: LDH1 [YBR204C] or TGL4 [YKR089C] or TGL3 [YMR313C] or TGL5 [YOR081C]

194. TAG lipase (1-16:1, 2-18:1, 3-16:1), lipid particle
   triglyceride (1-16:1, 2-18:1, 3-16:1) + H2O => H+ + palmitoleate + diglyceride (1-16:1, 2-18:1)  (cytoplasm)
   Genes: LDH1 [YBR204C] or TGL4 [YKR089C] or TGL3 [YMR313C] or TGL5 [YOR081C]

195. TAG lipase (1-16:1, 2-18:1, 3-18:0), lipid particle
   triglyceride (1-16:1, 2-18:1, 3-18:0) + H2O => H+ + stearate + diglyceride (1-16:1, 2-18:1)  (cytoplasm)
   Genes: LDH1 [YBR204C] or TGL4 [YKR089C] or TGL3 [YMR313C] or TGL5 [YOR081C]

196. TAG lipase (1-16:1, 2-18:1, 3-18:1), lipid particle
   triglyceride (1-16:1, 2-18:1, 3-18:1) + H2O => H+ + oleate + diglyceride (1-16:1, 2-18:1)  (cytoplasm)
   Genes: LDH1 [YBR204C] or TGL4 [YKR089C] or TGL3 [YMR313C] or TGL5 [YOR081C]

197. TAG lipase (1-18:0, 2-18:1, 3-16:0), lipid particle
   triglyceride (1-18:0, 2-18:1, 3-16:0) + H2O => H+ + palmitate + diglyceride (1-18:0, 2-18:1)  (cytoplasm)
   Genes: LDH1 [YBR204C] or TGL4 [YKR089C] or TGL3 [YMR313C] or TGL5 [YOR081C]

198. TAG lipase (1-18:0, 2-18:1, 3-16:1), lipid particle
   triglyceride (1-18:0, 2-18:1, 3-16:1) + H2O => H+ + palmitoleate + diglyceride (1-18:0, 2-18:1)  (cytoplasm)
   Genes: LDH1 [YBR204C] or TGL4 [YKR089C] or TGL3 [YMR313C] or TGL5 [YOR081C]

199. TAG lipase (1-18:0, 2-18:1, 3-18:0), lipid particle
   triglyceride (1-18:0, 2-18:1, 3-18:0) + H2O => H+ + stearate + diglyceride (1-18:0, 2-18:1)  (cytoplasm)
   Genes: LDH1 [YBR204C] or TGL4 [YKR089C] or TGL3 [YMR313C] or TGL5 [YOR081C]

200. TAG lipase (1-18:0, 2-18:1, 3-18:1), lipid particle
   triglyceride (1-18:0, 2-18:1, 3-18:1) + H2O => H+ + oleate + diglyceride (1-18:0, 2-18:1)  (cytoplasm)
   Genes: LDH1 [YBR204C] or TGL4 [YKR089C] or TGL3 [YMR313C] or TGL5 [YOR081C]

201. TAG lipase (1-18:1, 2-18:1, 3-16:0), lipid particle
   triglyceride (1-18:1, 2-18:1, 3-16:0) + H2O => H+ + palmitate + diglyceride (1-18:1, 2-18:1)  (cytoplasm)
   Genes: LDH1 [YBR204C] or TGL4 [YKR089C] or TGL3 [YMR313C] or TGL5 [YOR081C]

202. TAG lipase (1-18:1, 2-18:1, 3-16:1), lipid particle
   triglyceride (1-18:1, 2-18:1, 3-16:1) + H2O => H+ + palmitoleate + diglyceride (1-18:1, 2-18:1)  (cytoplasm)
   Genes: LDH1 [YBR204C] or TGL4 [YKR089C] or TGL3 [YMR313C] or TGL5 [YOR081C]

203. TAG lipase (1-18:1, 2-18:1, 3-18:0), lipid particle
   triglyceride (1-18:1, 2-18:1, 3-18:0) + H2O => H+ + stearate + diglyceride (1-18:1, 2-18:1)  (cytoplasm)
   Genes: LDH1 [YBR204C] or TGL4 [YKR089C] or TGL3 [YMR313C] or TGL5 [YOR081C]

204. TAG lipase (1-18:1, 2-18:1, 3-18:1), lipid particle
   triglyceride (1-18:1, 2-18:1, 3-18:1) + H2O => H+ + oleate + diglyceride (1-18:1, 2-18:1)  (cytoplasm)
   Genes: LDH1 [YBR204C] or TGL4 [YKR089C] or TGL3 [YMR313C] or TGL5 [YOR081C]

205. DAG lipase (1-16:0, 2-18:1), mitochondrion
   H2O + diglyceride (1-16:0, 2-18:1) => H+ + 1-monoglyceride (16:0) + oleate  (cytoplasm)
   Genes: TGL2 [YDR058C]

206. DAG lipase (1-16:1, 2-18:1), mitochondrion
   H2O + diglyceride (1-16:1, 2-18:1) => H+ + oleate + 1-monoglyceride (16:1)  (cytoplasm)
   Genes: TGL2 [YDR058C]

207. DAG lipase (1-18:0, 2-18:1), mitochondrion
   H2O + diglyceride (1-18:0, 2-18:1) => H+ + oleate + 1-monoglyceride (18:0)  (cytoplasm)
   Genes: TGL2 [YDR058C]

208. DAG lipase (1-18:1, 2-18:1), mitochondrion
   H2O + diglyceride (1-18:1, 2-18:1) => H+ + oleate + 1-monoglyceride (18:1)  (cytoplasm)
   Genes: TGL2 [YDR058C]

209. MAG lipase (1-16:0), lipid particle
   H2O + 1-monoglyceride (16:0) => H+ + palmitate + glycerol  (cytoplasm)
   Genes: YJU3 [YKL094W]

210. MAG lipase (1-16:1), lipid particle
   H2O + 1-monoglyceride (16:1) => H+ + palmitoleate + glycerol  (cytoplasm)
   Genes: YJU3 [YKL094W]

211. MAG lipase (1-18:0), lipid particle
   H2O + 1-monoglyceride (18:0) => H+ + stearate + glycerol  (cytoplasm)
   Genes: YJU3 [YKL094W]

212. MAG lipase (1-18:1), lipid particle
   H2O + 1-monoglyceride (18:1) => H+ + oleate + glycerol  (cytoplasm)
   Genes: YJU3 [YKL094W]

213. PA kinase (1-16:0, 2-16:1), Golgi membrane
   phosphatidate (1-16:0, 2-16:1) + H+ + ATP <=> ADP + 1,2-diacylglycerol 3-diphosphate (1-16:0, 2-16:1)  (cytoplasm)
   Note: model.S(1640,2934) curated (PR #222)

214. PA kinase (1-16:1, 2-16:1), Golgi membrane
   phosphatidate (1-16:1, 2-16:1) + H+ + ATP <=> ADP + 1,2-diacylglycerol 3-diphosphate (1-16:1, 2-16:1)  (cytoplasm)
   Note: model.S(1640,2935) curated (PR #222)

215. PA kinase (1-18:0, 2-16:1), Golgi membrane
   phosphatidate (1-18:0, 2-16:1) + H+ + ATP <=> ADP + 1,2-diacylglycerol 3-diphosphate (1-18:0, 2-16:1)  (cytoplasm)
   Note: model.S(1640,2936) curated (PR #222)

216. PA kinase (1-18:1, 2-16:1), Golgi membrane
   phosphatidate (1-18:1, 2-16:1) + H+ + ATP <=> ADP + 1,2-diacylglycerol 3-diphosphate (1-18:1, 2-16:1)  (cytoplasm)
   Note: model.S(1640,2937) curated (PR #222)

217. PA kinase (1-16:0, 2-18:1), Golgi membrane
   phosphatidate (1-16:0, 2-18:1) + H+ + ATP <=> ADP + 1,2-diacylglycerol 3-diphosphate (1-16:0, 2-18:1)  (cytoplasm)
   Note: model.S(1640,2938) curated (PR #222)

218. PA kinase (1-16:1, 2-18:1), Golgi membrane
   phosphatidate (1-16:1, 2-18:1) + H+ + ATP <=> ADP + 1,2-diacylglycerol 3-diphosphate (1-16:1, 2-18:1)  (cytoplasm)
   Note: model.S(1640,2939) curated (PR #222)

219. PA kinase (1-18:0, 2-18:1), Golgi membrane
   phosphatidate (1-18:0, 2-18:1) + H+ + ATP <=> ADP + 1,2-diacylglycerol 3-diphosphate (1-18:0, 2-18:1)  (cytoplasm)
   Note: model.S(1640,2940) curated (PR #222)

220. PA kinase (1-18:1, 2-18:1), Golgi membrane
   phosphatidate (1-18:1, 2-18:1) + H+ + ATP <=> ADP + 1,2-diacylglycerol 3-diphosphate (1-18:1, 2-18:1)  (cytoplasm)
   Note: model.S(1640,2941) curated (PR #222)

221. acyl-CoA:sn-glycerol-3-phosphate 1-O-acyltransferase
   Acyl-CoA + 1-acyl-sn-glycerol 3-phosphate <=> CoA + 1,2-diacyl-sn-glycerol 3-phosphate  (cytoplasm)
   Genes: ICT1 [YLR099C] or LOA1 [YPR139C]
   Note: added after new annotation (PR #142)

222. Glycerol-2-phosphate phosphohydrolase
   H2O + glycerol 2-phosphate(2-) => glycerol + phosphate  (cytoplasm)

223. glycerol-1-phosphate phosphohydrolase
   H2O + glycerol 1-phosphate => glycerol + phosphate  (cytoplasm)
   Genes: GPP1 [YIL053W] or GPP2 [YER062C]
   Note: added after the Biolog update (PR #149); glycerol 1-phosphate_P Source

224. PA phosphatase (1-16:0, 2-16:1), vacuolar membrane
   phosphatidate (1-16:0, 2-16:1) + H2O => phosphate + diglyceride (1-16:0, 2-16:1) + 2 H+  (cytoplasm)
   Genes: DPP1 [YDR284C]
   Note: model.S(1658,1044) curated (PR #222)

225. PA phosphatase (1-16:0, 2-18:1), vacuolar membrane
   H2O + phosphatidate (1-16:0, 2-18:1) => phosphate + diglyceride (1-16:0, 2-18:1) + 2 H+  (cytoplasm)
   Genes: DPP1 [YDR284C]
   Note: model.S(1658,1045) curated (PR #222)

226. PA phosphatase (1-16:1, 2-16:1), vacuolar membrane
   H2O + phosphatidate (1-16:1, 2-16:1) => phosphate + diglyceride (1-16:1, 2-16:1) + 2 H+  (cytoplasm)
   Genes: DPP1 [YDR284C]
   Note: model.S(1658,1046) curated (PR #222)

227. PA phosphatase (1-16:1, 2-18:1), vacuolar membrane
   H2O + phosphatidate (1-16:1, 2-18:1) => phosphate + diglyceride (1-16:1, 2-18:1) + 2 H+  (cytoplasm)
   Genes: DPP1 [YDR284C]
   Note: model.S(1658,1047) curated (PR #222)

228. PA phosphatase (1-18:0, 2-16:1), vacuolar membrane
   H2O + phosphatidate (1-18:0, 2-16:1) => phosphate + diglyceride (1-18:0, 2-16:1) + 2 H+  (cytoplasm)
   Genes: DPP1 [YDR284C]
   Note: model.S(1658,1048) curated (PR #222)

229. PA phosphatase (1-18:0, 2-18:1), vacuolar membrane
   H2O + phosphatidate (1-18:0, 2-18:1) => phosphate + diglyceride (1-18:0, 2-18:1) + 2 H+  (cytoplasm)
   Genes: DPP1 [YDR284C]
   Note: model.S(1658,1049) curated (PR #222)

230. PA phosphatase (1-18:1, 2-16:1), vacuolar membrane
   H2O + phosphatidate (1-18:1, 2-16:1) => phosphate + diglyceride (1-18:1, 2-16:1) + 2 H+  (cytoplasm)
   Genes: DPP1 [YDR284C]
   Note: model.S(1658,1050) curated (PR #222)

231. PA phosphatase (1-18:1, 2-18:1), vacuolar membrane
   H2O + phosphatidate (1-18:1, 2-18:1) => phosphate + diglyceride (1-18:1, 2-18:1) + 2 H+  (cytoplasm)
   Genes: DPP1 [YDR284C]
   Note: model.S(1658,1051) curated (PR #222)

232. DGPP phosphatase (1-16:0, 2-16:1), vacuolar membrane
   H2O + 1,2-diacylglycerol 3-diphosphate (1-16:0, 2-16:1) => phosphatidate (1-16:0, 2-16:1) + phosphate + 2 H+  (cytoplasm)
   Genes: DPP1 [YDR284C]
   Note: model.S(1658,1898) curated (PR #222)

233. PA kinase (1-16:0, 2-16:1), vacuolar membrane
   phosphatidate (1-16:0, 2-16:1) + H+ + ATP <=> ADP + 1,2-diacylglycerol 3-diphosphate (1-16:0, 2-16:1)  (cytoplasm)
   Note: model.S(1658,2942) curated (PR #222)

234. DGPP phosphatase (1-16:1, 2-16:1), vacuolar membrane
   H2O + 1,2-diacylglycerol 3-diphosphate (1-16:1, 2-16:1) => phosphate + phosphatidate (1-16:1, 2-16:1) + 2 H+  (cytoplasm)
   Genes: DPP1 [YDR284C]
   Note: model.S(1658,1899) curated (PR #222)

235. PA kinase (1-16:1, 2-16:1), vacuolar membrane
   phosphatidate (1-16:1, 2-16:1) + H+ + ATP <=> ADP + 1,2-diacylglycerol 3-diphosphate (1-16:1, 2-16:1)  (cytoplasm)
   Note: model.S(1658,2943) curated (PR #222)

236. DGPP phosphatase (1-18:0, 2-16:1), vacuolar membrane
   H2O + 1,2-diacylglycerol 3-diphosphate (1-18:0, 2-16:1) => phosphate + phosphatidate (1-18:0, 2-16:1) + 2 H+  (cytoplasm)
   Genes: DPP1 [YDR284C]
   Note: model.S(1658,1900) curated (PR #222)

237. PA kinase (1-18:0, 2-16:1), vacuolar membrane
   phosphatidate (1-18:0, 2-16:1) + H+ + ATP <=> ADP + 1,2-diacylglycerol 3-diphosphate (1-18:0, 2-16:1)  (cytoplasm)
   Note: model.S(1658,2944) curated (PR #222)

238. DGPP phosphatase (1-18:1, 2-16:1), vacuolar membrane
   H2O + 1,2-diacylglycerol 3-diphosphate (1-18:1, 2-16:1) => phosphate + phosphatidate (1-18:1, 2-16:1) + 2 H+  (cytoplasm)
   Genes: DPP1 [YDR284C]
   Note: model.S(1658,1901) curated (PR #222)

239. PA kinase (1-18:1, 2-16:1), vacuolar membrane
   phosphatidate (1-18:1, 2-16:1) + H+ + ATP <=> ADP + 1,2-diacylglycerol 3-diphosphate (1-18:1, 2-16:1)  (cytoplasm)
   Note: model.S(1658,2945) curated (PR #222)

240. DGPP phosphatase (1-16:0, 2-18:1), vacuolar membrane
   H2O + 1,2-diacylglycerol 3-diphosphate (1-16:0, 2-18:1) => phosphate + phosphatidate (1-16:0, 2-18:1) + 2 H+  (cytoplasm)
   Genes: DPP1 [YDR284C]
   Note: model.S(1658,1902) curated (PR #222)

241. PA kinase (1-16:0, 2-18:1), vacuolar membrane
   phosphatidate (1-16:0, 2-18:1) + H+ + ATP <=> ADP + 1,2-diacylglycerol 3-diphosphate (1-16:0, 2-18:1)  (cytoplasm)
   Note: model.S(1658,2946) curated (PR #222)

242. DGPP phosphatase (1-16:1, 2-18:1), vacuolar membrane
   H2O + 1,2-diacylglycerol 3-diphosphate (1-16:1, 2-18:1) => phosphate + phosphatidate (1-16:1, 2-18:1) + 2 H+  (cytoplasm)
   Genes: DPP1 [YDR284C]
   Note: model.S(1658,1903) curated (PR #222)

243. PA kinase (1-16:1, 2-18:1), vacuolar membrane
   phosphatidate (1-16:1, 2-18:1) + H+ + ATP <=> ADP + 1,2-diacylglycerol 3-diphosphate (1-16:1, 2-18:1)  (cytoplasm)
   Note: model.S(1658,2947) curated (PR #222)

244. DGPP phosphatase (1-18:0, 2-18:1), vacuolar membrane
   H2O + 1,2-diacylglycerol 3-diphosphate (1-18:0, 2-18:1) => phosphate + phosphatidate (1-18:0, 2-18:1) + 2 H+  (cytoplasm)
   Genes: DPP1 [YDR284C]
   Note: model.S(1658,1904) curated (PR #222)

245. PA kinase (1-18:0, 2-18:1), vacuolar membrane
   phosphatidate (1-18:0, 2-18:1) + H+ + ATP <=> ADP + 1,2-diacylglycerol 3-diphosphate (1-18:0, 2-18:1)  (cytoplasm)
   Note: model.S(1658,2948) curated (PR #222)

246. DGPP phosphatase (1-18:1, 2-18:1), vacuolar membrane
   H2O + 1,2-diacylglycerol 3-diphosphate (1-18:1, 2-18:1) => phosphate + phosphatidate (1-18:1, 2-18:1) + 2 H+  (cytoplasm)
   Genes: DPP1 [YDR284C]
   Note: model.S(1658,1905) curated (PR #222)

247. PA kinase (1-18:1, 2-18:1), vacuolar membrane
   phosphatidate (1-18:1, 2-18:1) + H+ + ATP <=> ADP + 1,2-diacylglycerol 3-diphosphate (1-18:1, 2-18:1)  (cytoplasm)
   Note: model.S(1658,2949) curated (PR #222)